Cysteine Metabolism in an organism or community that the file does not name
Subsystem of L_ruminis (behzadk/ParaGEM), a genome-scale metabolic model of an organism or community that the file does not name. It holds 11 reactions and 9 genes.
The model file names no subsystems; reactions are grouped by the subsystem or pathway that their identifiers have in BiGG, VMH, KEGG or MetaCyc, so a group may be only a fragment of its pathway.

1. Alanyl aminopeptidase (cys-gly) (AMPTASECG), EC 3.4.13.18
   Cys-Gly + H2O => L-Cysteine + Glycine  (cytosol)
   Genes: KRM83541_1 or KRM83866_1

2. Cysteine synthase  Thiosulfate (AHSERL4), EC 2.5.1.47, 2.5.1.49, 4.2.99.8
   O-Acetyl-L-serine + Reduced thioredoxin + Thiosulfate <=> Acetate + L-Cysteine + H+ + Sulfite + Oxidized thioredoxin  (cytosol)
   Genes: KRM83324_1

3. Cysteine desulfurase (CYSDSF)
   L-Cysteine => L-Alanine + Sulfur  (cytosol)
   Genes: KRM83581_1

4. Sulfate adenyltransferase (SADT2), EC 2.7.7.4
   ATP + GTP + H2O + Sulfate => Adenosine 5'-phosphosulfate + GDP + Phosphate + Diphosphate  (cytosol)
   Genes: KRM81771_1

5. Adenylyl-sulfate kinase (ADSK), EC 2.7.1.25
   Adenosine 5'-phosphosulfate + ATP => ADP + H+ + 3'-Phosphoadenylyl sulfate  (cytosol)
   Genes: KRM83389_1

6. Phosphoadenylyl-sulfate reductase (thioredoxin) (PAPSR), EC 1.8.4.8
   3'-Phosphoadenylyl sulfate + Reduced thioredoxin => 2 H+ + Adenosine 3',5'-bisphosphate + Sulfite + Oxidized thioredoxin  (cytosol)
   Genes: KRM83075_1

7. 3',5'-bisphosphate nucleotidase (BPNT), EC 3.1.3.7
   H2O + Adenosine 3',5'-bisphosphate => AMP + Phosphate  (cytosol)

8. Serine O-acetyltransferase (SERAT), EC 2.3.1.30
   Acetyl-CoA + L-Serine <=> O-Acetyl-L-serine + CoA  (cytosol)
   Genes: KRM83510_1

9. Cysteine synthase (CYSS), EC 2.5.1.65
   O-Acetyl-L-serine + Hydrogen sulfide => Acetate + L-Cysteine + H+  (cytosol)
   Genes: KRM83324_1

10. Cysteine synthase (CYSS_2), EC 2.5.1.47, 2.5.1.65
   O-Acetyl-L-serine + Hydrogen sulfide => Acetate + L-Cysteine  (cytosol)
   Genes: KRM83324_1

11. O-acetyl-L-serine sulfhydrylase (SLCYSS), EC 2.5.1.47
   O-Acetyl-L-serine + Thiosulfate => Acetate + S-Sulfo-L-cysteine  (cytosol)
   Genes: KRM83237_1 or KRM83324_1

Genes: KRM83389_1, KRM83324_1, KRM83541_1, KRM83866_1, KRM83581_1, KRM83075_1, KRM81771_1, KRM83510_1, KRM83237_1